Central Metabolism in Roseobacter litoralis
Subsystem of Roseobacter-litoralis-strain-B14 (27410/27410-2020-group-project-group11_-roseobacter), a genome-scale metabolic model of Roseobacter litoralis. It holds 7 reactions and 9 genes.
The model file names no subsystems; reactions are grouped by the subsystem or pathway that their identifiers have in BiGG, VMH, KEGG or MetaCyc, so a group may be only a fragment of its pathway.

reaction | equation | compartment | EC | gene rule | PMID
G3PD: Glycerol-3-phosphate dehydrogenase (FAD) | FAD + Glycerol 3-phosphate -> Dihydroxyacetone phosphate + FADH2 | cytosol | 1.1.99.5 | WP_187428846.1 | -
GHBDHy: Gamma-hydroxybutyrate dehydrogenase (NADPH) | H+ + NADPH + Succinic semialdehyde <-> Gamma-hydroxybutyrate + NADP+ | cytosol | 1.1.1.-, 1.1.1. | WP_187431204.1 | -
IBTMr: Isobutyryl-CoA mutase | Butanoyl-CoA <-> Isobutyryl-CoA | cytosol | 5.4.99.13 | WP_187430498.1 | -
INS2D: Inositol 2-dehydrogenase | Myo-Inositol + NAD+ -> H+ + NADH + 2-Inosose | cytosol | 1.1.1.18 | WP_187428256.1 or WP_187430866.1 | -
OCOAT1: 3-oxoacid CoA-transferase (Succinyl-CoA: acetoacetate) | Acetoacetate + Succinyl-CoA -> Acetoacetyl-CoA + Succinate | cytosol | 2.8.3.5 | WP_187429767.1 or (WP_187429767.1 and WP_187429768.1) | -
FRD2rpp: Fumarate reductase / succinate dehydrogenase (irreversible) (periplasmic, membrane potential dissipating) | Menaquinone 8 [cytosol] + Succinate [cytosol] + 2 H+ [periplasm] -> Fumarate [cytosol] + 2 H+ [cytosol] + Menaquinol 8 [cytosol] | several | - | WP_187428898.1 | -
PPDK: Pyruvate,phosphate dikinase. | ATP + Phosphate + Pyruvate -> AMP + H+ + Phosphoenolpyruvate + Diphosphate | cytosol | 2.7.9.1 | WP_187431161.1 | -